Model Exported from COBRA Toolbox (emilpaulitz/PCM): MetaCyc:UDP-alpha-D-galacturonate biosynthesis II (from D-galacturonate)
Organism: an organism or community that the file does not name
5 reactions and 2 genes.

1. ATP:D-galacturonate 1-phosphotransferase (R01980)
   Adenosine 5-triphosphate + H+, proton + D-Galacturonate => Adenosine 5-diphosphate + 1-Phospho-alpha-D-galacturonate  (chloroplast)
   Note: Evidence and GPR from Uniprot or BRENDA

2. UTP:1-phospho-alpha-D-galacturonate uridylyltransferase; (reversible) (R02634_REV_EXP_1)
   Uridine triphosphate + H+, proton + 1-Phospho-alpha-D-galacturonate => Diphosphate, Pyrophosphate + UDP-D-galacturonate  (chloroplast)
   Genes: ATYo_0_3G29720
   Note: Imported from aragem model, gpr from Uniprot

3. UTP:1-phospho-alpha-D-galacturonate uridylyltransferase; (R02634_EXP_1)
   Diphosphate, Pyrophosphate + UDP-D-galacturonate => Uridine triphosphate + H+, proton + 1-Phospho-alpha-D-galacturonate  (chloroplast)
   Genes: ATYo_0_3G29720
   Note: Imported from aragem model, gpr from Uniprot

4. UTP:1-phospho-alpha-D-galacturonate uridylyltransferase; (reversible) (R02634_REV_EXP_2)
   Uridine triphosphate + H+, proton + 1-Phospho-alpha-D-galacturonate => Diphosphate, Pyrophosphate + UDP-D-galacturonate  (chloroplast)
   Genes: ATYo_0_3G51020
   Note: Imported from aragem model, gpr from Uniprot

5. UTP:1-phospho-alpha-D-galacturonate uridylyltransferase; (R02634_EXP_2)
   Diphosphate, Pyrophosphate + UDP-D-galacturonate => Uridine triphosphate + H+, proton + 1-Phospho-alpha-D-galacturonate  (chloroplast)
   Genes: ATYo_0_3G51020
   Note: Imported from aragem model, gpr from Uniprot